Methane metabolism - Paenibacillus sp. lzh-N1
KEGG pathway plzh00680
Organism: Paenibacillus sp. lzh-N1 (Prokaryotes > Bacteria > Bacilli > Paenibacillus)
The steps and any description are KEGG's general ones. This genome's genes are matched to them by orthology.
Only part of this genome's gene assignments is listed here.
Class: Metabolism > Energy metabolism

Methane is metabolized principally by methanotrophs and methanogens in the global carbon cycle. Methanotrophs consume methane as the only source of carbon, while methanogens produce methane as a metabolic byproduct. Methylotrophs, which are microorganisms that can obtain energy for growth by oxidizing one-carbon compounds, such as methanol and methane, are situated between methanotrophs and methanogens. Methanogens can obtain energy for growth by converting a limited number of substrates to methane under anaerobic conditions. Three types of methanogenic pathways are known: CO2 to methane, methanol to methane, and acetate to methane. Methanogens use 2-mercaptoethanesulfonate (CoM; coenzyme M) as the terminal methyl carrier in methanogenesis and have four enzymes for CoM biosynthesis. Coenzyme B-Coenzyme M heterodisulfide reductase (Hdr), requiring for the final reaction steps of methanogenic pathway, is divided into two types: cytoplasmic HdrABC in most methanogens and membrane-bound HdrED in Methanosarcina species. In methanotrophs and methyltrophs methane is oxidized to form formaldehyde, which is at the diverging point for further oxidation to CO2 for energy source and assimilation for biosynthesis. There are three pathways that convert formaldehyde to C2 or C3 compounds: serine pathway, ribulose monophosphate pathway, and xylulose monophosphate pathway. The first two pathways are found in prokaryotes and the third is found in yeast. As a special case of methylotrophs, various amines can be used as carbon sources in trimethylamine metabolism.

## Formaldehyde assimilation, ribulose monophosphate pathway (module M00345, complete in this genome)
1) D-Ribulose 5-phosphate + Formaldehyde <=> D-arabino-Hex-3-ulose 6-phosphate (R05338, EC 4.1.2.43). Catalysed by 3-hexulose-6-phosphate synthase: hxlA (C0638_08975).
2) D-arabino-Hex-3-ulose 6-phosphate <=> D-Fructose 6-phosphate (R05339, EC 5.3.1.27). Catalysed by 6-phospho-3-hexuloisomerase: hxlB (C0638_08970).
3) D-Fructose 6-phosphate => D-Fructose 1,6-bisphosphate. ATP + D-Fructose 6-phosphate <=> ADP + D-Fructose 1,6-bisphosphate (R00756, EC 2.7.1.11). Catalysed by 6-phosphofructokinase 1: pfkA (C0638_24220).
4) D-Fructose 1,6-bisphosphate <=> D-Glyceraldehyde 3-phosphate. D-Fructose 1,6-bisphosphate <=> Glycerone phosphate + D-Glyceraldehyde 3-phosphate (R01068, EC 4.1.2.13). Catalysed by fructose-bisphosphate aldolase, class II: fba (C0638_07035).

## Further reactions
Oxaloacetate => (S)-Malate. (S)-Malate + NAD+ <=> Oxaloacetate + NADH + H+ (R00342, EC 1.1.1.37). Catalysed by malate dehydrogenase: mdh (C0638_24800).
(2R)-3-Sulfolactate => 3-Sulfopyruvate. (2R)-3-Sulfolactate + NAD+ <=> 3-Sulfopyruvate + NADH + H+ (R07136, EC 1.1.1.37). Catalysed by malate dehydrogenase: mdh.
D-Fructose 1,6-bisphosphate => D-Fructose 6-phosphate. D-Fructose 1,6-bisphosphate + H2O <=> D-Fructose 6-phosphate + Orthophosphate (R00762, EC 3.1.3.11). Catalysed by fructose-1,6-bisphosphatase II: glpX (C0638_21710).
2-Phospho-D-glycerate <=> 3-Phospho-D-glycerate (R01518, EC 5.4.2.11). Catalysed by 2,3-bisphosphoglycerate-dependent phosphoglycerate mutase: C0638_09005.
(R)-(Homo)2-citrate => cis-(Homo)2-aconitate. (R)-(Homo)2-citrate <=> cis-(Homo)2-aconitate + H2O (R10392, EC 4.2.1.114). Catalysed by methanogen homoaconitase large subunit: C0638_11390.
cis-(Homo)2-aconitate => (-)-threo-Iso(homo)2-citrate. cis-(Homo)2-aconitate + H2O <=> (-)-threo-Iso(homo)2-citrate (R10393, EC 4.2.1.114). Catalysed by methanogen homoaconitase large subunit: C0638_11390.
(R)-(Homo)3-citrate => cis-(Homo)3-aconitate. (R)-(Homo)3-citrate <=> cis-(Homo)3-aconitate + H2O (R10395, EC 4.2.1.114). Catalysed by methanogen homoaconitase large subunit: C0638_11390.
cis-(Homo)3-aconitate => (-)-threo-Iso(homo)3-citrate. cis-(Homo)3-aconitate + H2O <=> (-)-threo-Iso(homo)3-citrate (R10396, EC 4.2.1.114). Catalysed by methanogen homoaconitase large subunit: C0638_11390.

## Modules complete in this genome
Formaldehyde assimilation, ribulose monophosphate pathway (M00345)
